Path2Models BMID000000140386: Glyoxylate and dicarboxylate metabolism
Organism: Deinococcus deserti (strain VCD115 / DSM 17065 / LMG 22923)
35 reactions and 61 genes.
The model assigns no subsystems; reactions are grouped by the KEGG pathway of their KEGG reaction, so a group may be only a fragment of its pathway. Arrows are two-way because the pipeline did not curate directions.

1. isocitrate hydro-lyase (cis-aconitate-forming) (MNXR30609_i), EC 4.2.1.3
   H2O + cis-aconitate(3-) <-> isocitrate(3-)  (intracellular)
   Genes: Deide_07920

2. isocitrate glyoxylate-lyase (succinate-forming) (MNXR31733_i), EC 4.1.3.1
   isocitrate(3-) <-> succinate(2-) + glyoxylate  (intracellular)
   Genes: Deide_11980

3. L-Serine:glyoxylate aminotransferase (MNXR5465_i), EC 2.6.1.45
   L-serine + glyoxylate <-> glycine + 3-hydroxypyruvate  (intracellular)
   Genes: Deide_11530 or Deide_20930 or MetaCyc_GHOM_1113_MONOMER

4. 5,10-Methylenetetrahydrofolate:glycine hydroxymethyltransferase (MNXR2619_i), EC 2.1.2.1
   (6R)-5,10-methylenetetrahydrofolate + H2O + glycine <-> L-serine + (6S)-5,6,7,8-tetrahydrofolate  (intracellular)
   Genes: Deide_20930 or Deide_04960 or MetaCyc_GHOM_3157_MONOMER or MetaCyc_GHOM_1053_MONOMER or MetaCyc_GHOM_2383_MONOMER

5. 10-Formyltetrahydrofolate amidohydrolase (MNXR2317_i), EC 3.5.1.10
   H2O + 10-formyltetrahydrofolate(2-) <-> H(+) + formate + (6S)-5,6,7,8-tetrahydrofolate  (intracellular)
   Genes: Deide_09620 or MetaCyc_GHOM_1088_MONOMER

6. N-Formyl-L-kynurenine amidohydrolase (MNXR2258_i), EC 3.5.1.9
   H(+) + L-kynurenine zwitterion + formate <-> N-formyl-L-kynurenine zwitterion + H2O  (intracellular)
   Genes: Deide_15520

7. Formate:NAD+ oxidoreductase (MNXR2200_i), EC 1.2.1.2
   formate + NAD(+) <-> NADH(2-) + CO(2)  (intracellular)
   Genes: Deide_2p01520 or MetaCyc_GHOM_3440_MONOMER

8. glycine synthase (MNXR2758_i), EC 1.4.4.2, 1.8.1.4, 2.1.2.10
   glycine + (6S)-5,6,7,8-tetrahydrofolate + NAD(+) <-> NADH(2-) + CO(2) + NH4(+) + (6R)-5,10-methylenetetrahydrofolate  (intracellular)
   Genes: Deide_04950 or Deide_04960 or MetaCyc_GHOM_561_MONOMER

9. Formate:ferricytochrome-b1 oxidoreductase (MNXR59452_i), EC 1.2.2.1
   H(+) + CO(2) + ferrocytochrome b1 <-> formate + ferricytochrome b1  (intracellular)
   Genes: MetaCyc_GHOM_3440_MONOMER

10. N-Formyl-L-glutamate amidohydrolase (MNXR31971_i), EC 3.5.1.68
   formate + L-glutamate <-> N-formyl-L-glutamate(2-) + H2O  (intracellular)
   Genes: MetaCyc_GHOM_1626_MONOMER

11. Formamide amidohydrolase (MNXR2273_i), EC 3.5.1.49
   formamide + H2O <-> NH4(+) + formate  (intracellular)
   Genes: MetaCyc_GHOM_3341_MONOMER or MetaCyc_GHOM_3215_MONOMER

12. L-Glutamate:ammonia ligase (ADP-forming) (MNXR32767_i), EC 6.3.1.2
   H(+) + L-glutamine zwitterion + ADP + phosphate <-> NH4(+) + ATP + L-glutamate  (intracellular)
   Genes: Deide_12570 or Deide_12580 or Deide_3p00760 or MetaCyc_GHOM_2763_MONOMER or MetaCyc_GHOM_1428_MONOMER or MetaCyc_GHOM_1429_MONOMER

13. Glycine:2-oxoglutarate aminotransferase (MNXR33777_i), EC 2.6.1.4, 2.6.1.44
   2-oxoglutarate + glycine <-> glyoxylate + L-glutamate  (intracellular)
   Genes: Deide_11530

14. L-glutamate:ferredoxin oxidoreductase (transaminating) (MNXR35431_i), EC 1.4.7.1
   2 H(+) + 2 reduced ferredoxin + 2-oxoglutarate + L-glutamine zwitterion <-> 2 oxidized ferredoxin + 2 L-glutamate  (intracellular)
   Genes: MetaCyc_GHOM_2384_MONOMER or MetaCyc_GHOM_2385_MONOMER

15. acetyl-CoA:glyoxylate C-acetyltransferase (thioester-hydrolysing, carboxymethyl-forming) (MNXR3388_i), EC 2.3.3.9, 4.1.3.2
   H2O + acetyl-CoA(4-) + glyoxylate <-> H(+) + CoA + (S)-malate  (intracellular)
   Genes: Deide_11990 or MetaCyc_GHOM_1360_MONOMER

16. (S)-malate:NAD+ oxidoreductase (MNXR3464_i), EC 1.1.1.299, 1.1.1.37, 1.1.1.38
   H(+) + NADH(2-) + oxaloacetate <-> NAD(+) + (S)-malate  (intracellular)
   Genes: Deide_20240

17. (S)-Malate:CoA ligase (ADP-forming) (MNXR9750_i), EC 6.2.1.9
   CoA + ATP + (S)-malate <-> (S)-malyl-CoA + ADP + phosphate  (intracellular)
   Genes: MetaCyc_GHOM_1328_MONOMER

18. (3S)-3-carboxy-3-hydroxypropanoyl-CoA glyoxylate-lyase (acetyl-CoA-forming) (MNXR7109_i), EC 4.1.3.24
   acetyl-CoA(4-) + glyoxylate <-> (S)-malyl-CoA  (intracellular)

19. D-Glycerate:NAD+ 2-oxidoreductase (MNXR2769_i), EC 1.1.1.26, 1.1.1.29, 1.1.1.79, 1.1.1.81
   H(+) + NADH(2-) + 3-hydroxypyruvate <-> D-glycerate + NAD(+)  (intracellular)
   Genes: Deide_1p01720

20. D-Glycerate:NADP+ 2-oxidoreductase (MNXR3016_i), EC 1.1.1.79, 1.1.1.81, 1.1.1.92
   H(+) + 3-hydroxypyruvate + NADPH <-> D-glycerate + NADP(+)  (intracellular)
   Genes: Deide_1p01720 or MetaCyc_GHOM_3242_MONOMER

21. (R)-Glycerate:NADP+ oxidoreductase (MNXR6034_i), EC 1.1.1.60
   H(+) + 2-hydroxy-3-oxopropanoate + NADPH <-> D-glycerate + NADP(+)  (intracellular)
   Genes: MetaCyc_GHOM_1161_MONOMER

22. glycolate:NADP+ oxidoreductase (MNXR2760_i), EC 1.1.1.26, 1.1.1.79
   H(+) + NADPH + glyoxylate <-> glycolate + NADP(+)  (intracellular)
   Genes: Deide_14050 or Deide_14060 or Deide_15560

23. Glycolate:oxygen 2-oxidoreductase (MNXR2764_i), EC 1.1.3.-, 1.1.3.15
   hydrogen peroxide + glyoxylate <-> glycolate + dioxygen  (intracellular)
   Genes: Deide_14050 or Deide_14060 or Deide_15560

24. Glycolate:NAD+ oxidoreductase (MNXR2759_i), EC 1.1.1.26, 1.1.1.29, 1.1.1.79
   H(+) + NADH(2-) + glyoxylate <-> glycolate + NAD(+)  (intracellular)
   Genes: Deide_14050 or Deide_14060 or Deide_15560

25. glycolate:acceptor 2-oxidoreductase (MNXR56637_i), EC 1.1.99.14
   AH2 + glyoxylate <-> glycolate + an oxidized electron acceptor  (intracellular)
   Genes: Deide_14050 or Deide_14060 or Deide_15560 or MetaCyc_GHOM_1603_MONOMER or MetaCyc_GHOM_1604_MONOMER or MetaCyc_GHOM_1605_MONOMER

26. 2-Phosphoglycolate phosphohydrolase (MNXR4193_i), EC 3.1.3.18
   H2O + 2-phosphonatoglycolate(3-) <-> glycolate + phosphate  (intracellular)
   Genes: MetaCyc_GHOM_1887_MONOMER

27. hydrogen-peroxide:hydrogen-peroxide oxidoreductase (MNXR1045_i), EC 1.11.1.21, 1.11.1.6
   2 H2O + dioxygen <-> 2 hydrogen peroxide  (intracellular)
   Genes: Deide_2p00330 or MetaCyc_GHOM_3306_MONOMER

28. 4-hydroxy-2-oxoglutarate glyoxylate-lyase (pyruvate-forming) (MNXR1487_i), EC 4.1.1.3, 4.1.2.14, 4.1.3.16
   pyruvate + glyoxylate <-> 4-hydroxy-2-oxoglutarate(2-)  (intracellular)
   Genes: Deide_1p01640 or Deide_1p01670

29. citrate hydro-lyase (cis-aconitate-forming) (MNXR443_i), EC 4.2.1.3, 4.2.1.4
   H2O + cis-aconitate(3-) <-> citrate  (intracellular)
   Genes: Deide_07920 or MetaCyc_GHOM_903_MONOMER

30. acetyl-CoA:oxaloacetate C-acetyltransferase (thioester-hydrolysing) (MNXR1298_i), EC 2.3.3.1, 2.3.3.3, 4.1.3.7
   H2O + acetyl-CoA(4-) + oxaloacetate <-> H(+) + CoA + citrate  (intracellular)
   Genes: Deide_01311 or Deide_06150 or Deide_10010 or Deide_20020 or MetaCyc_GHOM_150_MONOMER or MetaCyc_GHOM_702_MONOMER

31. Acetyl-CoA:acetyl-CoA C-acetyltransferase (MNXR341_i), EC 2.3.1.16, 2.3.1.9
   CoA + acetoacetyl-CoA(4-) <-> 2 acetyl-CoA(4-)  (intracellular)
   Genes: Deide_01560 or Deide_03560 or Deide_09670 or Deide_16670

32. (R)-Methylmalonyl-CoA CoA-carbonylmutase (MNXR3604_i), EC 5.4.99.2
   succinyl-CoA(5-) <-> (R)-methylmalonyl-CoA(5-)  (intracellular)
   Genes: Deide_08100 or Deide_11350 or Deide_15650

33. Methylmalonyl-CoA epimerase (MNXR3601_i), EC 5.1.99.1
   (R)-methylmalonyl-CoA(5-) <-> (S)-methylmalonyl-CoA(5-)  (intracellular)
   Genes: Deide_16310

34. (3R)-3-Hydroxybutanoyl-CoA hydro-lyase (MNXR154_i), EC 1.1.1.36, 4.2.1.55
   H2O + crotonoyl-CoA(4-) <-> (R)-3-hydroxybutanoyl-CoA(4-)  (intracellular)
   Genes: Deide_07160

35. (2S)-ethylmalonyl-CoA epimerase (MNXR61288_i), EC 5.1.99.1
   (2S)-ethylmalonyl-CoA <-> (S)-ethylmalonyl-CoA  (intracellular)
   Genes: Deide_16310

Genes: Deide_07920, MetaCyc_GHOM_903_MONOMER, Deide_01311, Deide_06150, Deide_10010, Deide_20020, MetaCyc_GHOM_150_MONOMER, MetaCyc_GHOM_702_MONOMER, Deide_20240, Deide_01560, Deide_03560, Deide_09670, Deide_16670, Deide_12570, Deide_12580, Deide_3p00760, MetaCyc_GHOM_2763_MONOMER, MetaCyc_GHOM_1428_MONOMER, MetaCyc_GHOM_1429_MONOMER, Deide_11530, Deide_20930, MetaCyc_GHOM_1113_MONOMER, Deide_04960, MetaCyc_GHOM_3157_MONOMER, MetaCyc_GHOM_1053_MONOMER, MetaCyc_GHOM_2383_MONOMER, Deide_1p01720, MetaCyc_GHOM_3242_MONOMER, Deide_08100, Deide_11350, Deide_15650, Deide_16310, Deide_15520, Deide_11990, MetaCyc_GHOM_1360_MONOMER, Deide_1p01640, Deide_1p01670, Deide_11980, Deide_09620, MetaCyc_GHOM_1088_MONOMER, Deide_14050, Deide_14060, Deide_15560, Deide_2p01520, MetaCyc_GHOM_3440_MONOMER, Deide_07160, Deide_04950, MetaCyc_GHOM_561_MONOMER, Deide_2p00330, MetaCyc_GHOM_3306_MONOMER, MetaCyc_GHOM_1603_MONOMER, MetaCyc_GHOM_1604_MONOMER, MetaCyc_GHOM_1605_MONOMER, MetaCyc_GHOM_1626_MONOMER, MetaCyc_GHOM_1161_MONOMER, MetaCyc_GHOM_1887_MONOMER, MetaCyc_GHOM_2384_MONOMER, MetaCyc_GHOM_2385_MONOMER, MetaCyc_GHOM_1328_MONOMER, MetaCyc_GHOM_3341_MONOMER, MetaCyc_GHOM_3215_MONOMER